One subsystem of filtered-Reactions.tbl (DriesClose/Validation-PaRMMoSaHN), a genome-scale metabolic model of an organism or community that the file does not name: 6 reactions and 2 genes.

1. GTP 7,8-8,9-dihydrolase, EC 3.5.4.16
   H2O + GTP → 2 H+ + Formate + 7,8-Dihydroneopterin 3'-triphosphate  (cytosol)
   Genes: HFBJIN_13255
   KEGG R00424; MetaNetX MNXR100453

2. formamidopyrimidine nucleoside triphosphate amidohydrolase, EC 3.5.4.16
   H2O + Formamidopyrimidine nucleoside triphosphate ⇌ H+ + Formate + 2,5-Diaminopyrimidine nucleoside triphosphate  (cytosol)
   Genes: HFBJIN_13255
   MetaNetX MNXR105382

3. 2,5-Diaminopyrimidine nucleoside triphosphate mutase, EC 3.5.4.16
   2,5-Diaminopyrimidine nucleoside triphosphate ⇌ 2,5-Diamino-6-(5'-triphosphoryl-3',4'-trihydroxy-2'-oxopentyl)- amino-4-oxopyrimidine  (cytosol)
   Genes: HFBJIN_13255
   KEGG R05048; MetaNetX MNXR105383

4. 2-Amino-4-hydroxy-6-(erythro-1,2,3-trihydroxypropyl) dihydropteridine triphosphate hydrolase, EC 3.5.4.16
   2,5-Diamino-6-(5'-triphosphoryl-3',4'-trihydroxy-2'-oxopentyl)- amino-4-oxopyrimidine → H2O + 7,8-Dihydroneopterin 3'-triphosphate  (cytosol)
   Genes: HFBJIN_13255
   KEGG R04639; MetaNetX MNXR105370

5. GTP 8,9-hydrolase, EC 3.5.4.16
   H2O + GTP → H+ + Formamidopyrimidine nucleoside triphosphate  (cytosol)
   Genes: HFBJIN_13255
   MetaNetX MNXR105308

6. Guanine aminohydrolase, EC 3.5.4.3
   H2O + H+ + Guanine → NH3 + XAN  (cytosol)
   Genes: HFBJIN_10265
   KEGG R01676; MetaNetX MNXR100464

Subsystem: drosopterin and aurodrosopterin biosynthesis